One subsystem of KBase model GCF_000196115.1, a genome-scale metabolic model of Rhodopirellula baltica SH 1: 10 reactions and 16 genes.
The model file names no subsystems; reactions are grouped by the subsystem or pathway that their identifiers have in BiGG, VMH, KEGG or MetaCyc, so a group may be only a fragment of its pathway.

1. hydrogenase (ubiquinone-8: 2 protons), EC 1.18.99.1
   2 H+ [cytosol] + H2 [cytosol] + Ubiquinone-8 [cytosol] → 2 H+ [extracellular space] + Ubiquinol-8 [cytosol]
   Genes: RB9892

2. succinate dehyrdogenase
   FADH2 + Ubiquinone-8 → FAD + H+ + Ubiquinol-8  (cytosol)
   Genes: (RB10555 and RB10554) or RB10553

3. quinone reductase, EC 1.6.5.2, 1.6.5.3
   NADH + H+ + 2-Demethylmenaquinone 8 → NAD + 2-Demethylmenaquinol 8  (cytosol)
   Genes: RB5766 or RB1134

4. NAD(P) transhydrogenase, EC 1.6.1.1
   NADH [cytosol] + NADP [cytosol] + 2 H+ [extracellular space] ⇌ NAD [cytosol] + NADPH [cytosol] + 2 H+ [cytosol]
   Genes: (RB12290 and RB12291 and RB12292) or RB5717

5. lactate oxidation, EC 1.1.2.3
   L-Lactate + Ubiquinone-8 → Pyruvate + Ubiquinol-8  (cytosol)
   Genes: RB2566 and RB856

6. Nitrate reductase (Ubiquinol-8), EC 1.7.99.4
   2 H+ [cytosol] + Nitrate [cytosol] + Ubiquinol-8 [cytosol] → H2O [cytosol] + 2 H+ [extracellular space] + Nitrite [cytosol] + Ubiquinone-8 [cytosol]
   Genes: RB378 and RB380

7. Nitrate reductase (Menaquinol-8)
   2 H+ [cytosol] + Nitrate [cytosol] + Menaquinol 8 [cytosol] ⇌ H2O [cytosol] + 2 H+ [extracellular space] + Nitrite [cytosol] + Menaquinone 8 [cytosol]
   Genes: RB1902 or (RB378 and RB380)

8. NADH dehydrogenase (menaquinone-8 & 0 protons), EC 1.6.5.3
   NADH + H+ + Menaquinone 8 → NAD + Menaquinol 8  (cytosol)
   Genes: RB5766 or RB1134

9. cytochrome oxidase bd (menaquinol-8: 2 protons)
   0.5 O2 [cytosol] + 2 H+ [cytosol] + Menaquinol 8 [cytosol] → H2O [cytosol] + 2 H+ [extracellular space] + Menaquinone 8 [cytosol]
   Genes: RB9892 or RB9894 or RB10553

10. L-Lactate dehydrogenase (menaquinone), EC 1.1.2.3
   L-Lactate + Menaquinone 8 → Pyruvate + Menaquinol 8  (cytosol)
   Genes: RB2566 and RB856

Genes: RB9892, RB10555, RB10554, RB10553, RB5766, RB1134, RB12290, RB12291, RB12292, RB5717, RB2566, RB856, RB1902, RB378, RB380, RB9894

Subsystem: Oxidative Phosphorylation